Pathway: Microbial metabolism in diverse environments - Dehalogenimonas etheniformans
KEGG pathway deth01120
Organism: Dehalogenimonas etheniformans (Prokaryotes > Bacteria > Chloroflexota > Dehalogenimonas)
Derived from the reference map by orthology, which does not show that the pathway is active here.
Only part of this genome's gene assignments is listed here.
Class: Pathway map

Pentose phosphate pathway, non-oxidative phase, fructose-6P => ribose-5P (module M00007, complete in this genome)
(1) D-Fructose 6-phosphate + D-Glyceraldehyde 3-phosphate <=> D-Erythrose 4-phosphate + D-Xylulose 5-phosphate (R01067, EC 2.2.1.1). Catalysed by transketolase: tkt (HX448_05715).
(2) D-Erythrose 4-phosphate + D-Fructose 6-phosphate <=> Sedoheptulose 7-phosphate + D-Glyceraldehyde 3-phosphate. Sedoheptulose 7-phosphate + D-Glyceraldehyde 3-phosphate <=> D-Erythrose 4-phosphate + D-Fructose 6-phosphate (R08575, EC 2.2.1.2). Catalysed by transaldolase: fsa (HX448_00885).
(3) Sedoheptulose 7-phosphate + D-Glyceraldehyde 3-phosphate <=> D-Ribose 5-phosphate + D-Xylulose 5-phosphate (R01641, EC 2.2.1.1). Catalysed by transketolase: tkt.
(4) D-Xylulose 5-phosphate <=> D-Ribulose 5-phosphate. D-Ribulose 5-phosphate <=> D-Xylulose 5-phosphate (R01529, EC 5.1.3.1). Catalysed by ribulose-phosphate 3-epimerase: HX448_05705.
(5) D-Ribulose 5-phosphate <=> D-Ribose 5-phosphate. D-Ribose 5-phosphate <=> D-Ribulose 5-phosphate (R01056, EC 5.3.1.6). Catalysed by ribose 5-phosphate isomerase B: rpiB (HX448_05230), rpiB (HX448_05710).

Reductive pentose phosphate cycle (Calvin cycle) (module M00165, partly present)
(1) CO2 + D-Ribulose 1,5-bisphosphate <=> 3-Phospho-D-glycerate. Reaction R00024.
(2) 3-Phospho-D-glycerate <=> 3-Phospho-D-glyceroyl phosphate. Reaction R01512.
(3) 3-Phospho-D-glyceroyl phosphate <=> D-Glyceraldehyde 3-phosphate. D-Glyceraldehyde 3-phosphate + Orthophosphate + NAD+ <=> 3-Phospho-D-glyceroyl phosphate + NADH + H+ (R01061, EC 1.2.1.12, 1.2.1.59). Catalysed by glyceraldehyde 3-phosphate dehydrogenase (phosphorylating): gap (HX448_06455); glyceraldehyde-3-phosphate dehydrogenase (NAD(P)+) (phosphorylating): HX448_08330. Alternatively: D-Glyceraldehyde 3-phosphate + Orthophosphate + NADP+ <=> 3-Phospho-D-glyceroyl phosphate + NADPH + H+ (R01063, EC 1.2.1.59). Catalysed by glyceraldehyde-3-phosphate dehydrogenase (NAD(P)+) (phosphorylating): HX448_08330.
(4) D-Glyceraldehyde 3-phosphate <=> Glycerone phosphate (R01015, EC 5.3.1.1). Catalysed by triosephosphate isomerase (TIM): HX448_06060.
(5) D-Glyceraldehyde 3-phosphate + Glycerone phosphate <=> D-Fructose 1,6-bisphosphate. D-Fructose 1,6-bisphosphate <=> Glycerone phosphate + D-Glyceraldehyde 3-phosphate (R01068, EC 4.1.2.13). Catalysed by fructose 1,6-bisphosphate aldolase/phosphatase: HX448_07305.
(6) D-Fructose 1,6-bisphosphate <=> D-Fructose 6-phosphate. D-Fructose 1,6-bisphosphate + H2O <=> D-Fructose 6-phosphate + Orthophosphate (R00762, EC 3.1.3.11). Catalysed by fructose 1,6-bisphosphate aldolase/phosphatase: HX448_07305.
(7) D-Fructose 6-phosphate + D-Glyceraldehyde 3-phosphate <=> D-Erythrose 4-phosphate + D-Xylulose 5-phosphate. Reaction R01067 (tkt), as in step 1 of module M00007.
(8) D-Erythrose 4-phosphate + Glycerone phosphate <=> Sedoheptulose 1,7-bisphosphate. Reaction R01829.
(9) From the product of step 7: D-Erythrose 4-phosphate + D-Fructose 6-phosphate <=> Sedoheptulose 7-phosphate + D-Glyceraldehyde 3-phosphate. Reaction R08575 (fsa), as in step 2 of module M00007.
(10) From the product of step 8: Sedoheptulose 1,7-bisphosphate <=> Sedoheptulose 7-phosphate. Reaction R01845.
(11) Sedoheptulose 7-phosphate + D-Glyceraldehyde 3-phosphate <=> D-Ribose 5-phosphate + D-Xylulose 5-phosphate. Reaction R01641 (tkt), as in step 3 of module M00007.
(12) D-Ribose 5-phosphate <=> D-Ribulose 5-phosphate. Reaction R01056 (rpiB), as in step 5 of module M00007.
(13) From the product of step 11: D-Xylulose 5-phosphate <=> D-Ribulose 5-phosphate. Reaction R01529 (HX448_05705), as in step 4 of module M00007.
(14) D-Ribulose 5-phosphate <=> D-Ribulose 1,5-bisphosphate. Reaction R01523.

Pentose phosphate pathway (Pentose phosphate cycle) (module M00004, partly present)
(1) beta-D-Glucose 6-phosphate <=> D-Glucono-1,5-lactone 6-phosphate. Reaction R02736 or R10907.
(2) D-Glucono-1,5-lactone 6-phosphate <=> 6-Phospho-D-gluconate. Reaction R02035.
(3) 6-Phospho-D-gluconate <=> D-Ribulose 5-phosphate. Reaction R01528 or R10221.
(4) D-Ribulose 5-phosphate <=> D-Xylulose 5-phosphate. Reaction R01529 (HX448_05705), as in step 4 of module M00007.
(5) From the product of step 3: D-Ribulose 5-phosphate <=> D-Ribose 5-phosphate. Reaction R01056 (rpiB), as in step 5 of module M00007.
(6) D-Ribose 5-phosphate + D-Xylulose 5-phosphate <=> Sedoheptulose 7-phosphate + D-Glyceraldehyde 3-phosphate. Reaction R01641 (tkt), as in step 3 of module M00007.
(7) Sedoheptulose 7-phosphate + D-Glyceraldehyde 3-phosphate <=> D-Erythrose 4-phosphate + D-Fructose 6-phosphate. Reaction R08575 (fsa), as in step 2 of module M00007.
(8) D-Erythrose 4-phosphate + D-Xylulose 5-phosphate <=> D-Fructose 6-phosphate + D-Glyceraldehyde 3-phosphate. Reaction R01067 (tkt), as in step 1 of module M00007.
(9) D-Fructose 6-phosphate <=> alpha-D-Glucose 6-phosphate. alpha-D-Glucose 6-phosphate <=> D-Fructose 6-phosphate (R13199, EC 5.3.1.9). Catalysed by glucose/mannose-6-phosphate isomerase: HX448_02835.
(10) alpha-D-Glucose 6-phosphate <=> beta-D-Glucose 6-phosphate (R02739, EC 5.3.1.9). Catalysed by glucose/mannose-6-phosphate isomerase: HX448_02835.

Reductive acetyl-CoA pathway (Wood-Ljungdahl pathway) (module M00377, partly present)
(1) CO2 <=> CO. CO + H2O + 2 Oxidized ferredoxin <=> CO2 + 2 Reduced ferredoxin + 2 H+ (R07157, EC 1.2.7.4). Catalysed by anaerobic carbon-monoxide dehydrogenase iron sulfur subunit: HX448_06930.
(2) From the substrate of step 1: CO2 <=> Formate. Formate + NADP+ <=> CO2 + NADPH + H+ (R00134, EC 1.17.1.10). Catalysed by formate dehydrogenase (NADP+) alpha subunit: fdhF (HX448_07080).
(3) Formate + Tetrahydrofolate <=> 10-Formyltetrahydrofolate. Tetrahydrofolate + Formate + ATP <=> ADP + Orthophosphate + 10-Formyltetrahydrofolate (R00943, EC 6.3.4.3). Catalysed by formate--tetrahydrofolate ligase: HX448_06175.
(4) 10-Formyltetrahydrofolate <=> 5,10-Methenyltetrahydrofolate. 5,10-Methenyltetrahydrofolate + H2O <=> 10-Formyltetrahydrofolate + H+ (R01655, EC 3.5.4.9). Catalysed by methylenetetrahydrofolate dehydrogenase (NADP+) / methenyltetrahydrofolate cyclohydrolase: folD (HX448_06190).
(5) 5,10-Methenyltetrahydrofolate <=> 5,10-Methylenetetrahydrofolate. 5,10-Methylenetetrahydrofolate + NADP+ <=> 5,10-Methenyltetrahydrofolate + NADPH (R01220, EC 1.5.1.5). Catalysed by methylenetetrahydrofolate dehydrogenase (NADP+) / methenyltetrahydrofolate cyclohydrolase: folD.
(6) 5,10-Methylenetetrahydrofolate <=> 5-Methyltetrahydrofolate. Reaction R07168.
(7) CO + 5-Methyltetrahydrofolate <=> Tetrahydrofolate + Acetyl-CoA. 5-Methyltetrahydrofolate + Co(I) corrinoid protein + H+ <=> Methyl-Co(III) corrinoid protein + Tetrahydrofolate (R02289). Then: Acetyl-CoA + Co(I) corrinoid protein + H+ <=> CO + Methyl-Co(III) corrinoid protein + CoA (R08433, EC 2.3.1.169). Catalysed by acetyl-CoA synthase: cdhC (HX448_06200). Alternatively: Tetrahydrofolate + Acetyl-CoA <=> 5-Methyltetrahydrofolate + CoA + CO (R10243, EC 2.3.1.169). Catalysed by acetyl-CoA decarbonylase/synthase, CODH/ACS complex subunit delta: HX448_06195; acetyl-CoA decarbonylase/synthase, CODH/ACS complex subunit gamma: HX448_06205; acetyl-CoA synthase: cdhC.

Incomplete reductive citrate cycle, acetyl-CoA => oxoglutarate (module M00620, partly present)
(1) Acetyl-CoA <=> Pyruvate. 2 Reduced ferredoxin + Acetyl-CoA + CO2 + 2 H+ <=> 2 Oxidized ferredoxin + Pyruvate + CoA (R01196, EC 1.2.7.1, 1.2.7.11). Catalysed by pyruvate ferredoxin oxidoreductase alpha subunit: porA (HX448_05645); pyruvate ferredoxin oxidoreductase beta subunit: HX448_05650; pyruvate ferredoxin oxidoreductase delta subunit: HX448_05640; pyruvate ferredoxin oxidoreductase gamma subunit: HX448_05635; 2-oxoglutarate/2-oxoacid ferredoxin oxidoreductase subunit alpha: HX448_04595; 2-oxoglutarate/2-oxoacid ferredoxin oxidoreductase subunit beta: HX448_04600.
(2) Pyruvate <=> Oxaloacetate. ATP + Pyruvate + HCO3- <=> ADP + Orthophosphate + Oxaloacetate (R00344, EC 6.4.1.1). Catalysed by pyruvate carboxylase subunit A: HX448_03805; pyruvate carboxylase subunit B: HX448_07780.
(3) Oxaloacetate <=> (S)-Malate. (S)-Malate + NAD+ <=> Oxaloacetate + NADH + H+ (R00342, EC 1.1.1.37). Catalysed by malate dehydrogenase: mdh (HX448_07750).
(4) (S)-Malate <=> Fumarate. (S)-Malate <=> Fumarate + H2O (R01082, EC 4.2.1.2). Catalysed by fumarate hydratase subunit alpha: HX448_07745; fumarate hydratase subunit beta: HX448_07740.
(5) Fumarate <=> Succinate. Reaction R10660.
(6) Succinate <=> Succinyl-CoA. Reaction R00405.
(7) Succinyl-CoA <=> 2-Oxoglutarate. 2 Reduced ferredoxin + Succinyl-CoA + CO2 + 2 H+ <=> 2 Oxidized ferredoxin + 2-Oxoglutarate + CoA (R01197, EC 1.2.7.11, 1.2.7.3). Catalysed by 2-oxoglutarate/2-oxoacid ferredoxin oxidoreductase subunit alpha: HX448_04595; 2-oxoglutarate/2-oxoacid ferredoxin oxidoreductase subunit beta: HX448_04600.

Further reactions
Acetoacetyl-CoA <=> Acetyl-CoA. 2 Acetyl-CoA <=> CoA + Acetoacetyl-CoA (R00238, EC 2.3.1.16, 2.3.1.9). Catalysed by acetyl-CoA C-acetyltransferase: HX448_01420.
2-Hydroxymuconate <=> gamma-Oxalocrotonate (R03966, EC 5.3.2.6). Catalysed by 4-oxalocrotonate tautomerase: HX448_06365.
2-Hydroxy-5-methyl-cis,cis-muconate <=> 2-Oxo-5-methyl-cis-muconate (R05389, EC 5.3.2.6). Catalysed by 4-oxalocrotonate tautomerase: HX448_06365.
Pyruvate <=> Phosphoenolpyruvate. ATP + Pyruvate + H2O <=> AMP + Phosphoenolpyruvate + Orthophosphate (R00199, EC 2.7.9.2). Catalysed by pyruvate, water dikinase: ppsA (HX448_05895).
Oxaloacetate + Acetyl-CoA <=> Citrate. Citrate + CoA <=> Acetyl-CoA + H2O + Oxaloacetate (R00351, EC 2.3.3.3). Catalysed by citrate (Re)-synthase: HX448_01875.
2-Oxoglutarate <=> L-Glutamate. L-Glutamate + NADP+ + H2O <=> 2-Oxoglutarate + Ammonia + NADPH + H+ (R00248, EC 1.4.1.13, 1.4.1.3). Catalysed by glutamate dehydrogenase (NAD(P)+): HX448_08905; glutamate synthase (NADPH) small chain: gltA (HX448_02115).
L-Lysine <=> D-Lysine (R00460, EC 5.1.1.10). Catalysed by amino-acid racemase: HX448_09525.
Glycine <=> L-Serine. 5,10-Methylenetetrahydrofolate + Glycine + H2O <=> Tetrahydrofolate + L-Serine (R00945, EC 2.1.2.1). Catalysed by glycine hydroxymethyltransferase: HX448_09225.
2-Phospho-D-glycerate <=> Phosphoenolpyruvate. 2-Phospho-D-glycerate <=> Phosphoenolpyruvate + H2O (R00658, EC 4.2.1.11). Catalysed by enolase 1/2/3: HX448_05330, eno (HX448_06440).
(3S)-3-Hydroxyadipyl-CoA <=> 3-Oxoadipyl-CoA. (3S)-3-Hydroxyadipyl-CoA + NAD+ <=> 3-Oxoadipyl-CoA + NADH + H+ (R06941, EC 1.1.1.157). Catalysed by 3-hydroxybutyryl-CoA dehydrogenase: HX448_09275.
3-Oxoadipyl-CoA <=> Succinyl-CoA. Succinyl-CoA + Acetyl-CoA <=> CoA + 3-Oxoadipyl-CoA (R00829, EC 2.3.1.16). Catalysed by acetyl-CoA acyltransferase: HX448_01420.
Coenzyme M 7-mercaptoheptanoylthreonine-phosphate heterodisulfide <=> Coenzyme B + Coenzyme M. Coenzyme B + Coenzyme M + 2 Oxidized ferredoxin <=> Coenzyme M 7-mercaptoheptanoylthreonine-phosphate heterodisulfide + 2 Reduced ferredoxin + 2 H+ (R11931, EC 1.8.7.3). Catalysed by heterodisulfide reductase subunit A2: HX448_06230, HX448_06335; heterodisulfide reductase subunit B2: HX448_06340; heterodisulfide reductase subunit C2: HX448_06345.
Coenzyme M 7-mercaptoheptanoylthreonine-phosphate heterodisulfide <=> Coenzyme B + Coenzyme M. Coenzyme B + Coenzyme M + 2 Coenzyme F420 + 2 Reduced ferredoxin + 2 H+ <=> Coenzyme M 7-mercaptoheptanoylthreonine-phosphate heterodisulfide + 2 Reduced coenzyme F420 + 2 Oxidized ferredoxin (R11928, EC 1.8.98.4). Catalysed by heterodisulfide reductase subunit A2: HX448_06230, HX448_06335; heterodisulfide reductase subunit B2: HX448_06340; heterodisulfide reductase subunit C2: HX448_06345.
Coenzyme M 7-mercaptoheptanoylthreonine-phosphate heterodisulfide <=> Coenzyme B + Coenzyme M. Coenzyme B + Coenzyme M + 2 Reduced ferredoxin + 2 H+ <=> Coenzyme M 7-mercaptoheptanoylthreonine-phosphate heterodisulfide + 2 Oxidized ferredoxin + 2 Hydrogen (R11943, EC 1.8.98.5). Catalysed by heterodisulfide reductase subunit A2: HX448_06230, HX448_06335; heterodisulfide reductase subunit B2: HX448_06340; heterodisulfide reductase subunit C2: HX448_06345; F420-non-reducing hydrogenase large subunit: HX448_06315; F420-non-reducing hydrogenase iron-sulfur subunit: HX448_06330; F420-non-reducing hydrogenase small subunit: HX448_06320.
Coenzyme M 7-mercaptoheptanoylthreonine-phosphate heterodisulfide <=> Coenzyme B + Coenzyme M. Coenzyme B + Coenzyme M + 2 Reduced ferredoxin + 2 CO2 + 2 H+ <=> Coenzyme M 7-mercaptoheptanoylthreonine-phosphate heterodisulfide + 2 Oxidized ferredoxin + 2 Formate (R11944, EC 1.8.98.6). Catalysed by heterodisulfide reductase subunit A2: HX448_06230, HX448_06335; heterodisulfide reductase subunit B2: HX448_06340; heterodisulfide reductase subunit C2: HX448_06345; F420-non-reducing hydrogenase iron-sulfur subunit: HX448_06330.
Acetate <=> Acetyl-CoA. ATP + Acetate + CoA <=> AMP + Diphosphate + Acetyl-CoA (R00235, EC 6.2.1.1). Catalysed by acetyl-CoA synthetase: acs (HX448_07290).
Acetyl-CoA <=> 5-Methyl-5,6,7,8-tetrahydromethanopterin. Acetyl-CoA + 5,6,7,8-Tetrahydromethanopterin <=> CoA + 5-Methyl-5,6,7,8-tetrahydromethanopterin + CO (R09096). Catalysed by acetyl-CoA decarbonylase/synthase, CODH/ACS complex subunit delta: HX448_06195; acetyl-CoA decarbonylase/synthase, CODH/ACS complex subunit gamma: HX448_06205.
(2R)-3-Sulfolactate <=> 3-Sulfopyruvate. (2R)-3-Sulfolactate + NAD+ <=> 3-Sulfopyruvate + NADH + H+ (R07136, EC 1.1.1.37). Catalysed by malate dehydrogenase: mdh.
L-Aspartate <=> 4-Phospho-L-aspartate. ATP + L-Aspartate <=> ADP + 4-Phospho-L-aspartate (R00480, EC 2.7.2.4). Catalysed by aspartate kinase: HX448_01850.
4-Phospho-L-aspartate <=> L-Aspartate 4-semialdehyde. L-Aspartate 4-semialdehyde + Orthophosphate + NADP+ <=> 4-Phospho-L-aspartate + NADPH + H+ (R02291, EC 1.2.1.11). Catalysed by aspartate-semialdehyde dehydrogenase: HX448_07275.
D-Fructose 6-phosphate <=> D-Fructose 1,6-bisphosphate. ATP + D-Fructose 6-phosphate <=> ADP + D-Fructose 1,6-bisphosphate (R00756, EC 2.7.1.11). Catalysed by 6-phosphofructokinase 1: HX448_08650.
(S)-5-Oxo-2,5-dihydrofuran-2-acetate <=> 2-Oxo-2,3-dihydrofuran-5-acetate (R06990, EC 5.3.3.4). Catalysed by muconolactone D-isomerase: HX448_04050.
CO <=> Acetyl-CoA. Acetyl-CoA + Tetrahydrosarcinapterin <=> CoA + 5-Methyl-H4SPT + CO (R10219). Catalysed by acetyl-CoA decarbonylase/synthase, CODH/ACS complex subunit delta: HX448_06195; acetyl-CoA decarbonylase/synthase, CODH/ACS complex subunit gamma: HX448_06205.
Thiosulfate <=> Sulfate. Thiosulfate + 5 H2O + 8 Ferricytochrome c <=> 2 Sulfate + 8 Ferrocytochrome c + 10 H+ (R10151). Catalysed by S-disulfanyl-L-cysteine oxidoreductase SoxD: HX448_03630.
Acetate <=> Acetyl-CoA. ATP + Acetate + CoA <=> ADP + Acetyl-CoA + Orthophosphate (R00229, EC 6.2.1.13). Catalysed by acetate---CoA ligase (ADP-forming): HX448_04575.
Pyruvate <=> Phosphoenolpyruvate. ATP + Pyruvate <=> ADP + Phosphoenolpyruvate (R00200, EC 2.7.1.40). Catalysed by pyruvate kinase: pyk (HX448_04140).
(S)-3-Hydroxybutanoyl-CoA <=> Acetoacetyl-CoA. (S)-3-Hydroxybutanoyl-CoA + NADP+ <=> Acetoacetyl-CoA + NADPH + H+ (R01976, EC 1.1.1.157). Catalysed by 3-hydroxybutyryl-CoA dehydrogenase: HX448_09275.
L-Glutamate <=> L-Glutamine. 2 L-Glutamate + NADP+ <=> L-Glutamine + 2-Oxoglutarate + NADPH + H+ (R00114, EC 1.4.1.13). Catalysed by glutamate synthase (NADPH) small chain: gltA.
L-Glutamate <=> 2-Oxoglutarate. L-Glutamate + NAD+ + H2O <=> 2-Oxoglutarate + Ammonia + NADH + H+ (R00243, EC 1.4.1.3). Catalysed by glutamate dehydrogenase (NAD(P)+): HX448_08905.
L-Glutamate <=> L-Glutamyl-tRNA(Glu). tRNA(Glu) + L-Glutamate + ATP <=> L-Glutamyl-tRNA(Glu) + Diphosphate + AMP (R05578, EC 6.1.1.17). Catalysed by glutamyl-tRNA synthetase: HX448_02445.
Isocitrate <=> 2-Oxoglutarate. Isocitrate + NAD+ <=> 2-Oxoglutarate + CO2 + NADH + H+ (R00709, EC 1.1.1.41). Catalysed by isocitrate dehydrogenase (NAD+): HX448_07765.
3-Phospho-D-glycerate <=> 3-Phosphonooxypyruvate. 3-Phospho-D-glycerate + NAD+ <=> 3-Phosphonooxypyruvate + NADH + H+ (R01513, EC 1.1.1.95). Catalysed by D-3-phosphoglycerate dehydrogenase / 2-oxoglutarate reductase: HX448_06415.
D-Ribose 5-phosphate <=> 5-Phospho-alpha-D-ribose 1-diphosphate. ATP + D-Ribose 5-phosphate <=> AMP + 5-Phospho-alpha-D-ribose 1-diphosphate (R01049, EC 2.7.6.1). Catalysed by ribose-phosphate pyrophosphokinase: HX448_09230.
L-Serine <=> O-Acetyl-L-serine. L-Serine + Acetyl-CoA <=> O-Acetyl-L-serine + CoA (R00586, EC 2.3.1.30). Catalysed by serine O-acetyltransferase: cysE (HX448_08725).
Hydrogen sulfide + O-Acetyl-L-serine <=> Acetate + L-Cysteine. O-Acetyl-L-serine + Hydrogen sulfide <=> L-Cysteine + Acetate (R00897, EC 2.5.1.47). Catalysed by cysteine synthase: cysK (HX448_08670), cysK (HX448_09970).
L-Serine <=> 5,10-Methylenetetrahydromethanopterin. L-Serine + 5,6,7,8-Tetrahydromethanopterin <=> 5,10-Methylenetetrahydromethanopterin + Glycine + H2O (R09099, EC 2.1.2.1). Catalysed by glycine hydroxymethyltransferase: HX448_09225.
2-Phospho-D-glycerate <=> 3-Phospho-D-glycerate (R01518, EC 5.4.2.12). Catalysed by 2,3-bisphosphoglycerate-independent phosphoglycerate mutase: HX448_01835, HX448_06055.
alpha-D-Glucose 6-phosphate <=> beta-D-Fructose 6-phosphate (R02740, EC 5.3.1.9). Catalysed by glucose/mannose-6-phosphate isomerase: HX448_02835.
Formate <=> CO2. Formate + NAD+ <=> H+ + CO2 + NADH (R00519, EC 1.17.1.9). Catalysed by formate dehydrogenase major subunit: fdnG (HX448_03695); formate dehydrogenase iron-sulfur subunit: HX448_00340.
D-Gluconic acid <=> 2-Keto-D-gluconic acid. D-Gluconic acid + FAD <=> 2-Keto-D-gluconic acid + FADH2 (R01741, EC 1.1.99.3). Catalysed by gluconate 2-dehydrogenase alpha chain: HX448_03625; gluconate 2-dehydrogenase gamma chain: HX448_03620.
2-Dehydro-3-deoxy-D-gluconate <=> (4S)-4,6-Dihydroxy-2,5-dioxohexanoate. 2-Dehydro-3-deoxy-D-gluconate + NAD+ <=> (4S)-4,6-Dihydroxy-2,5-dioxohexanoate + NADH + H+ (R01542, EC 1.1.1.127). Catalysed by 2-dehydro-3-deoxy-D-gluconate 5-dehydrogenase: HX448_09780.
L-Aspartate 4-semialdehyde <=> (2S,4S)-4-Hydroxy-2,3,4,5-tetrahydrodipicolinate. L-Aspartate 4-semialdehyde + Pyruvate <=> (2S,4S)-4-Hydroxy-2,3,4,5-tetrahydrodipicolinate + H2O (R10147, EC 4.3.3.7). Catalysed by 4-hydroxy-tetrahydrodipicolinate synthase: dapA (HX448_07280).
3-Oxopimeloyl-CoA <=> Glutaryl-CoA. 3-Oxopimeloyl-CoA + CoA <=> Glutaryl-CoA + Acetyl-CoA (R05586, EC 2.3.1.16). Catalysed by acetyl-CoA acyltransferase: HX448_01420.
Ammonia <=> L-Glutamine. ATP + L-Glutamate + Ammonia <=> ADP + Orthophosphate + L-Glutamine (R00253, EC 6.3.1.2). Catalysed by glutamine synthetase: HX448_03065, HX448_06850, HX448_07120.
D-Glucose 1-phosphate <=> UDP-glucose. UTP + D-Glucose 1-phosphate <=> Diphosphate + UDP-glucose (R00289, EC 2.7.7.9). Catalysed by UTP--glucose-1-phosphate uridylyltransferase: HX448_04070.
Ethanol <=> Acetaldehyde. Ethanol + NADP+ <=> Acetaldehyde + NADPH + H+ (R00746, EC 1.1.1.2). Catalysed by alcohol dehydrogenase (NADP+): HX448_08755.
D-Fructose 1-phosphate <=> Glycerone phosphate. D-Fructose 1-phosphate <=> Glycerone phosphate + D-Glyceraldehyde (R02568, EC 4.1.2.13). Catalysed by fructose 1,6-bisphosphate aldolase/phosphatase: HX448_07305.
beta-D-Glucose <=> beta-D-Glucose 6-phosphate. ATP + beta-D-Glucose <=> ADP + beta-D-Glucose 6-phosphate (R01600, EC 2.7.1.2). Catalysed by glucokinase: HX448_05850.
alpha-D-Glucose <=> alpha-D-Glucose 6-phosphate. ATP + alpha-D-Glucose <=> ADP + alpha-D-Glucose 6-phosphate (R01786, EC 2.7.1.2). Catalysed by glucokinase: HX448_05850.
Benzoyl phosphate <=> Benzoate. Benzoyl phosphate + H2O <=> Benzoate + Orthophosphate (R01421, EC 3.6.1.7). Catalysed by acylphosphatase: HX448_10235.
O-Phospho-L-homoserine <=> L-Threonine. O-Phospho-L-homoserine + H2O <=> L-Threonine + Orthophosphate (R01466, EC 4.2.3.1). Catalysed by threonine synthase: HX448_07000.
L-Threonine <=> Glycine. L-Threonine <=> Glycine + Acetaldehyde (R00751, EC 4.1.2.48). Catalysed by threonine aldolase: ltaE (HX448_02265).
L-Homoserine <=> L-Aspartate 4-semialdehyde. L-Homoserine + NAD+ <=> L-Aspartate 4-semialdehyde + NADH + H+ (R01773, EC 1.1.1.3). Catalysed by homoserine dehydrogenase: HX448_07005.
L-Homoserine <=> L-Aspartate 4-semialdehyde. L-Homoserine + NADP+ <=> L-Aspartate 4-semialdehyde + NADPH + H+ (R01775, EC 1.1.1.3). Catalysed by homoserine dehydrogenase: HX448_07005.
L-Homoserine <=> O-Succinyl-L-homoserine. Succinyl-CoA + L-Homoserine <=> CoA + O-Succinyl-L-homoserine (R01777, EC 2.3.1.46). Catalysed by homoserine O-acetyltransferase/O-succinyltransferase: HX448_09980.
Androstenedione <=> Androsta-1,4-diene-3,17-dione. Androstenedione + Acceptor <=> Androsta-1,4-diene-3,17-dione + Reduced acceptor (R09884, EC 1.3.99.4). Catalysed by 3-oxosteroid 1-dehydrogenase: HX448_03140.
N-Succinyl-LL-2,6-diaminoheptanedioate <=> LL-2,6-Diaminoheptanedioate. N-Succinyl-LL-2,6-diaminoheptanedioate + H2O <=> Succinate + LL-2,6-Diaminoheptanedioate (R02734, EC 3.5.1.18). Catalysed by succinyl-diaminopimelate desuccinylase: HX448_08400.
LL-2,6-Diaminoheptanedioate <=> meso-2,6-Diaminoheptanedioate (R02735, EC 5.1.1.7). Catalysed by diaminopimelate epimerase: HX448_06070.
meso-2,6-Diaminoheptanedioate <=> L-Lysine. meso-2,6-Diaminoheptanedioate <=> L-Lysine + CO2 (R00451, EC 4.1.1.20). Catalysed by diaminopimelate decarboxylase: lysA (HX448_05005).
L-Fuculose 1-phosphate <=> (S)-Lactaldehyde + Glycerone phosphate. L-Fuculose 1-phosphate <=> Glycerone phosphate + (S)-Lactaldehyde (R02262, EC 4.1.2.17). Catalysed by L-fuculose-phosphate aldolase: HX448_01760.
D-Allose 6-phosphate <=> D-Allulose 6-phosphate (R09030, EC 5.3.1.6). Catalysed by ribose 5-phosphate isomerase B: rpiB.
7-Methyl-3-oxo-6-octenoyl-CoA <=> 5-Methylhex-4-enoyl-CoA + Acetyl-CoA. 7-Methyl-3-oxo-6-octenoyl-CoA + CoA <=> 5-Methylhex-4-enoyl-CoA + Acetyl-CoA (R08091, EC 2.3.1.16). Catalysed by acetyl-CoA acyltransferase: HX448_01420.
5-Methyl-3-oxo-4-hexenoyl-CoA <=> 3-Methylcrotonyl-CoA. 5-Methyl-3-oxo-4-hexenoyl-CoA + CoA <=> 3-Methylcrotonyl-CoA + Acetyl-CoA (R08095, EC 2.3.1.16). Catalysed by acetyl-CoA acyltransferase: HX448_01420.
2,3,4,5-Tetrahydrodipicolinate <=> (2S,4S)-4-Hydroxy-2,3,4,5-tetrahydrodipicolinate. 2,3,4,5-Tetrahydrodipicolinate + NAD+ + H2O <=> (2S,4S)-4-Hydroxy-2,3,4,5-tetrahydrodipicolinate + NADH + H+ (R04198, EC 1.17.1.8). Catalysed by 4-hydroxy-tetrahydrodipicolinate reductase: HX448_07270.
2,3,4,5-Tetrahydrodipicolinate <=> (2S,4S)-4-Hydroxy-2,3,4,5-tetrahydrodipicolinate. 2,3,4,5-Tetrahydrodipicolinate + NADP+ + H2O <=> (2S,4S)-4-Hydroxy-2,3,4,5-tetrahydrodipicolinate + NADPH + H+ (R04199, EC 1.17.1.8). Catalysed by 4-hydroxy-tetrahydrodipicolinate reductase: HX448_07270.
N-Succinyl-LL-2,6-diaminoheptanedioate <=> N-Succinyl-2-L-amino-6-oxoheptanedioate. N-Succinyl-LL-2,6-diaminoheptanedioate + 2-Oxoglutarate <=> N-Succinyl-2-L-amino-6-oxoheptanedioate + L-Glutamate (R04475, EC 2.6.1.17). Catalysed by acetylornithine/N-succinyldiaminopimelate aminotransferase: HX448_04525.
Benzoylacetyl-CoA <=> Benzoyl-CoA. Benzoylacetyl-CoA + CoA <=> Benzoyl-CoA + Acetyl-CoA (R05506, EC 2.3.1.16). Catalysed by acetyl-CoA acyltransferase: HX448_01420.
Tetrachloroethene <=> Trichloroethene. Tetrachloroethene + 2 H+ <=> Trichloroethene + Hydrochloric acid (R05499, EC 1.21.99.5). Catalysed by tetrachloroethene reductive dehalogenase: HX448_00270, HX448_00330, HX448_01225, HX448_02085, HX448_02090, HX448_02095, HX448_03030, HX448_03180, HX448_03295, HX448_03300, HX448_03310, HX448_03315, HX448_03350, HX448_03355, HX448_05565, HX448_07555, HX448_07630, HX448_07635, HX448_08110, HX448_08115, HX448_08120, HX448_08405, HX448_08815, HX448_08840, HX448_08850, HX448_09535, HX448_09555.
Trichloroethene <=> trans-1,2-Dichloroethene. Trichloroethene + 2 H+ <=> trans-1,2-Dichloroethene + Hydrochloric acid (R05500, EC 1.21.99.5). Catalysed by tetrachloroethene reductive dehalogenase: HX448_00270, HX448_00330, HX448_01225, HX448_02085, HX448_02090, HX448_02095, HX448_03030, HX448_03180, HX448_03295, HX448_03300, HX448_03310, HX448_03315, HX448_03350, HX448_03355, HX448_05565, HX448_07555, HX448_07630, HX448_07635, HX448_08110, HX448_08115, HX448_08120, HX448_08405, HX448_08815, HX448_08840, HX448_08850, HX448_09535, HX448_09555.
Trichloroethene <=> cis-1,2-Dichloroethene. Trichloroethene + 2 H+ <=> cis-1,2-Dichloroethene + Hydrochloric acid (R05501, EC 1.21.99.5). Catalysed by tetrachloroethene reductive dehalogenase: HX448_00270, HX448_00330, HX448_01225, HX448_02085, HX448_02090, HX448_02095, HX448_03030, HX448_03180, HX448_03295, HX448_03300, HX448_03310, HX448_03315, HX448_03350, HX448_03355, HX448_05565, HX448_07555, HX448_07630, HX448_07635, HX448_08110, HX448_08115, HX448_08120, HX448_08405, HX448_08815, HX448_08840, HX448_08850, HX448_09535, HX448_09555.
2,4-Diamino-6-nitrotoluene <=> 2,4-Diamino-6-hydroxylaminotoluene (R08034, EC 1.12.99.6, 1.2.7.1). Catalysed by pyruvate ferredoxin oxidoreductase alpha subunit: porA; pyruvate ferredoxin oxidoreductase beta subunit: HX448_05650; pyruvate ferredoxin oxidoreductase delta subunit: HX448_05640; pyruvate ferredoxin oxidoreductase gamma subunit: HX448_05635; anaerobic carbon-monoxide dehydrogenase iron sulfur subunit: HX448_06930; hydrogenase small subunit: HX448_00345, HX448_00430.
3,24-Dioxocholest-4-en-26-oyl-CoA <=> 3-Oxochol-4-en-24-oyl-CoA. 3,24-Dioxocholest-4-en-26-oyl-CoA + CoA <=> 3-Oxochol-4-en-24-oyl-CoA + Propanoyl-CoA (R13467, EC 2.3.1.16). Catalysed by acetyl-CoA acyltransferase: HX448_01420.
3,22-Dioxochol-4-en-24-oyl-CoA <=> 3-Oxopregnene-20-carboxyl-CoA. 3,22-Dioxochol-4-en-24-oyl-CoA + CoA <=> 3-Oxopregnene-20-carboxyl-CoA + Acetyl-CoA (R13471, EC 2.3.1.16). Catalysed by acetyl-CoA acyltransferase: HX448_01420.
3-[(3aS,4S,5R,7aS)-5-Hydroxy-7a-methyl-1-oxooctahydro-1H-inden-4-yl]-3-oxopropanoyl-CoA <=> (3aS,4S,5R,7aS)-5-Hydroxy-7a-methyl-1-oxooctahydro-1H-indene-4-carboxyl-CoA + Acetyl-CoA. 3-[(3aS,4S,5R,7aS)-5-Hydroxy-7a-methyl-1-oxooctahydro-1H-inden-4-yl]-3-oxopropanoyl-CoA + CoA <=> (3aS,4S,5R,7aS)-5-Hydroxy-7a-methyl-1-oxooctahydro-1H-indene-4-carboxyl-CoA + Acetyl-CoA (R13479, EC 2.3.1.16). Catalysed by acetyl-CoA acyltransferase: HX448_01420.
9-Carboxy-6-methyl-3,7-dioxononanoyl-CoA <=> 7-Carboxy-4-methyl-5-oxoheptanoyl-CoA. 9-Carboxy-6-methyl-3,7-dioxononanoyl-CoA + CoA <=> 7-Carboxy-4-methyl-5-oxoheptanoyl-CoA + Acetyl-CoA (R13483, EC 2.3.1.16). Catalysed by acetyl-CoA acyltransferase: HX448_01420.

Modules complete in this genome
Pentose phosphate pathway, non-oxidative phase, fructose-6P => ribose-5P (M00007)
